A KEGG organism pathway
Organism: Prochlorococcus marinus AS9601 (Prokaryotes > Bacteria > Cyanobacteriota > Prochlorococcus)
The steps and any description are KEGG's general ones. This genome's genes are matched to them by orthology.

Reactions:
  Hexadecanoic acid <=> Palmitoyl-CoA. ATP + Hexadecanoic acid + CoA <=> AMP + Palmitoyl-CoA + Diphosphate (R01280, EC 6.2.1.3). Catalysed by long-chain-fatty-acid---CoA ligase: fadD (A9601_04531).
  Primary alcohol <=> Aldehyde. Primary alcohol + NAD+ <=> Aldehyde + NADH + H+ (R00623, EC 1.1.1.1). Catalysed by S-(hydroxymethyl)glutathione dehydrogenase / alcohol dehydrogenase: adhC (A9601_14521).
  Aldehyde <=> Fatty acid. Aldehyde + NAD+ + H2O <=> Fatty acid + NADH + H+ (R00631, EC 1.2.1.3). Catalysed by aldehyde dehydrogenase (NAD+): A9601_03571.

The pathway described above: Fatty acid degradation - Prochlorococcus marinus AS9601
KEGG pathway pmb00071
Class: Metabolism > Lipid metabolism

Modules complete in this genome:
  beta-Oxidation, acyl-CoA synthesis (M00086)
